Peptidoglycan biosynthesis - Streptococcus pneumoniae Taiwan19F-14 (serotype 19F)
KEGG pathway snt00550
Organism: Streptococcus pneumoniae Taiwan19F-14 (serotype 19F) (Prokaryotes > Bacteria > Bacilli > Streptococcus)
Projected from a reference pathway through KEGG orthologs, so not all of it need apply to this organism.
Class: Metabolism > Glycan biosynthesis and metabolism

Peptidoglycan is a macromolecule made of long aminosugar strands cross-linked by short peptides. It forms the cell wall in bacteria surrounding the cytoplasmic membrane. The glycan strands are typically comprised of repeating N-acetylglucosamine (GlcNAc) and N-acetylmuramic acid (MurNAc) disaccharides. Each MurNAc is linked to a peptide of three to five amino acid residues. Disaccharide subunits are first assembled on the cytoplasmic side of the bacterial membrane on a polyisoprenoid anchor (lipid I and II). Polymerization of disaccharide subunits by transglycosylases and cross-linking of glycan strands by transpeptidases occur on the other side of the membrane. Bacterial cell wall biosynthesis inhibitors form a major class of antibiotics.

## Reactions
  UDP-N-acetyl-alpha-D-glucosamine => UDP-N-acetyl-3-(1-carboxyvinyl)-D-glucosamine. Phosphoenolpyruvate + UDP-N-acetyl-alpha-D-glucosamine <=> UDP-N-acetyl-3-(1-carboxyvinyl)-D-glucosamine + Orthophosphate (R00660, EC 2.5.1.7). Catalysed by UDP-N-acetylglucosamine 1-carboxyvinyltransferase: SPT_1127, murA (SPT_1945).
  UDP-N-acetyl-3-(1-carboxyvinyl)-D-glucosamine => UDP-N-acetylmuramate. UDP-N-acetylmuramate + NAD+ <=> UDP-N-acetyl-3-(1-carboxyvinyl)-D-glucosamine + NADH + H+ (R03191, EC 1.3.1.98). Catalysed by UDP-N-acetylmuramate dehydrogenase: murB (SPT_0885).
  UDP-N-acetylmuramate => UDP-N-acetylmuramoyl-L-alanine. ATP + UDP-N-acetylmuramate + L-Alanine <=> ADP + Orthophosphate + UDP-N-acetylmuramoyl-L-alanine (R03193, EC 6.3.2.8). Catalysed by UDP-N-acetylmuramate--alanine ligase: murC (SPT_1459).
  UDP-N-acetylmuramoyl-L-alanine => UDP-N-acetylmuramoyl-L-alanyl-D-glutamate. ATP + UDP-N-acetylmuramoyl-L-alanine + D-Glutamate <=> ADP + Orthophosphate + UDP-N-acetylmuramoyl-L-alanyl-D-glutamate (R02783, EC 6.3.2.9). Catalysed by UDP-N-acetylmuramoylalanine--D-glutamate ligase: murD (SPT_0710).
  UDP-N-acetylmuramoyl-L-alanyl-D-glutamate => UDP-N-acetylmuramoyl-L-alanyl-gamma-D-glutamyl-L-lysine. ATP + UDP-N-acetylmuramoyl-L-alanyl-D-glutamate + L-Lysine <=> ADP + Orthophosphate + UDP-N-acetylmuramoyl-L-alanyl-gamma-D-glutamyl-L-lysine (R02786, EC 6.3.2.7). Catalysed by UDP-N-acetylmuramoyl-L-alanyl-D-glutamate-L-lysine ligase: SPT_1468.
  UDP-N-acetylmuramoyl-L-alanyl-gamma-D-glutamyl-L-lysine + D-Alanyl-D-alanine => UDPMurNAc(oyl-L-Ala-D-gamma-Glu-L-Lys-D-Ala-D-Ala). ATP + UDP-N-acetylmuramoyl-L-alanyl-gamma-D-glutamyl-L-lysine + D-Alanyl-D-alanine <=> ADP + Orthophosphate + UDPMurNAc(oyl-L-Ala-D-gamma-Glu-L-Lys-D-Ala-D-Ala) (R04573, EC 6.3.2.10). Catalysed by UDP-N-acetylmuramoyl-tripeptide--D-alanyl-D-alanine ligase: SPT_1609.
  UDPMurNAc(oyl-L-Ala-D-gamma-Glu-L-Lys-D-Ala-D-Ala) + di-trans,poly-cis-Undecaprenyl phosphate => MurAc(oyl-L-Ala-D-gamma-Glu-L-Lys-D-Ala-D-Ala)-diphospho-undecaprenol. UDPMurNAc(oyl-L-Ala-D-gamma-Glu-L-Lys-D-Ala-D-Ala) + di-trans,poly-cis-Undecaprenyl phosphate <=> UMP + MurAc(oyl-L-Ala-D-gamma-Glu-L-Lys-D-Ala-D-Ala)-diphospho-undecaprenol (R05629, EC 2.7.8.13). Catalysed by phospho-N-acetylmuramoyl-pentapeptide-transferase: mraY (SPT_0387).
  MurAc(oyl-L-Ala-D-gamma-Glu-L-Lys-D-Ala-D-Ala)-diphospho-undecaprenol => Undecaprenyl-diphospho-N-acetylmuramoyl-(N-acetylglucosamine)-L-alanyl-gamma-D-glutamyl-L-lysyl-D-alanyl-D-alanine. MurAc(oyl-L-Ala-D-gamma-Glu-L-Lys-D-Ala-D-Ala)-diphospho-undecaprenol + UDP-N-acetyl-alpha-D-glucosamine <=> Undecaprenyl-diphospho-N-acetylmuramoyl-(N-acetylglucosamine)-L-alanyl-gamma-D-glutamyl-L-lysyl-D-alanyl-D-alanine + UDP (R05662, EC 2.4.1.227). Catalysed by UDP-N-acetylglucosamine--N-acetylmuramyl-(pentapeptide) pyrophosphoryl-undecaprenol N-acetylglucosamine transferase: SPT_0711.
  Undecaprenyl-diphospho-N-acetylmuramoyl-(N-acetylglucosamine)-L-alanyl-gamma-D-glutamyl-L-lysyl-D-alanyl-D-alanine => Undecaprenyl-diphospho-N-acetylmuramoyl-(N-acetylglucosamine)-L-alanyl-D-isoglutaminyl-L-lysyl-D-alanyl-D-alanine. ATP + Undecaprenyl-diphospho-N-acetylmuramoyl-(N-acetylglucosamine)-L-alanyl-gamma-D-glutamyl-L-lysyl-D-alanyl-D-alanine + Ammonia <=> ADP + Orthophosphate + Undecaprenyl-diphospho-N-acetylmuramoyl-(N-acetylglucosamine)-L-alanyl-D-isoglutaminyl-L-lysyl-D-alanyl-D-alanine (R05030, EC 6.3.5.13). Catalysed by lipid II isoglutaminyl synthase (glutamine-hydrolysing): SPT_1528; lipid II isoglutaminyl synthase (glutamine-hydrolysing): SPT_1527.
  Undecaprenyl-diphospho-N-acetylmuramoyl-(N-acetylglucosamine)-L-alanyl-gamma-D-glutamyl-L-lysyl-D-alanyl-D-alanine => Undecaprenyl-diphospho-N-acetylmuramoyl-(N-acetylglucosamine)-L-alanyl-gamma-D-glutamyl-L-lysyl-(L-alanyl)-D-alanyl-D-alanine. L-Alanyl-tRNA + Undecaprenyl-diphospho-N-acetylmuramoyl-(N-acetylglucosamine)-L-alanyl-gamma-D-glutamyl-L-lysyl-D-alanyl-D-alanine <=> tRNA(Ala) + Undecaprenyl-diphospho-N-acetylmuramoyl-(N-acetylglucosamine)-L-alanyl-gamma-D-glutamyl-L-lysyl-(L-alanyl)-D-alanyl-D-alanine (R08779, EC 2.3.2.10). Catalysed by serine/alanine adding enzyme: SPT_0640.
  Undecaprenyl-diphospho-N-acetylmuramoyl-(N-acetylglucosamine)-L-alanyl-gamma-D-glutamyl-L-lysyl-(L-alanyl)-D-alanyl-D-alanine => Undecaprenyl-diphospho-N-acetylmuramoyl-(N-acetylglucosamine)-L-alanyl-gamma-D-glutamyl-L-lysyl-(L-alanyl-L-alanyl)-D-alanyl-D-alanine. L-Alanyl-tRNA + Undecaprenyl-diphospho-N-acetylmuramoyl-(N-acetylglucosamine)-L-alanyl-gamma-D-glutamyl-L-lysyl-(L-alanyl)-D-alanyl-D-alanine <=> tRNA(Ala) + Undecaprenyl-diphospho-N-acetylmuramoyl-(N-acetylglucosamine)-L-alanyl-gamma-D-glutamyl-L-lysyl-(L-alanyl-L-alanyl)-D-alanyl-D-alanine (R08780, EC 2.3.2.-). Catalysed by alanine adding enzyme: SPT_0641.
  UDP-N-acetylmuramoyl-L-alanyl-gamma-D-glutamyl-meso-2,6-diaminopimelate + D-Alanyl-D-alanine => UDP-N-acetylmuramoyl-L-alanyl-D-glutamyl-6-carboxy-L-lysyl-D-alanyl-D-alanine. ATP + UDP-N-acetylmuramoyl-L-alanyl-gamma-D-glutamyl-meso-2,6-diaminopimelate + D-Alanyl-D-alanine <=> ADP + Orthophosphate + UDP-N-acetylmuramoyl-L-alanyl-D-glutamyl-6-carboxy-L-lysyl-D-alanyl-D-alanine (R04617, EC 6.3.2.10). Catalysed by UDP-N-acetylmuramoyl-tripeptide--D-alanyl-D-alanine ligase: SPT_1609.
  UDP-N-acetylmuramoyl-L-alanyl-D-glutamyl-6-carboxy-L-lysyl-D-alanyl-D-alanine + di-trans,poly-cis-Undecaprenyl phosphate => Undecaprenyl-diphospho-N-acetylmuramoyl-L-alanyl-D-glutamyl-meso-2,6-diaminopimeloyl-D-alanyl-D-alanine. UDP-N-acetylmuramoyl-L-alanyl-D-glutamyl-6-carboxy-L-lysyl-D-alanyl-D-alanine + di-trans,poly-cis-Undecaprenyl phosphate <=> UMP + Undecaprenyl-diphospho-N-acetylmuramoyl-L-alanyl-D-glutamyl-meso-2,6-diaminopimeloyl-D-alanyl-D-alanine (R05630, EC 2.7.8.13). Catalysed by phospho-N-acetylmuramoyl-pentapeptide-transferase: mraY.
  Undecaprenyl-diphospho-N-acetylmuramoyl-L-alanyl-D-glutamyl-meso-2,6-diaminopimeloyl-D-alanyl-D-alanine => Undecaprenyl-diphospho-N-acetylmuramoyl-(N-acetylglucosamine)-L-alanyl-D-glutamyl-meso-2,6-diaminopimeloyl-D-alanyl-D-alanine. Undecaprenyl-diphospho-N-acetylmuramoyl-L-alanyl-D-glutamyl-meso-2,6-diaminopimeloyl-D-alanyl-D-alanine + UDP-N-acetyl-alpha-D-glucosamine <=> Undecaprenyl-diphospho-N-acetylmuramoyl-(N-acetylglucosamine)-L-alanyl-D-glutamyl-meso-2,6-diaminopimeloyl-D-alanyl-D-alanine + UDP (R05032, EC 2.4.1.227). Catalysed by UDP-N-acetylglucosamine--N-acetylmuramyl-(pentapeptide) pyrophosphoryl-undecaprenol N-acetylglucosamine transferase: SPT_0711.
  UDP-N-acetyl-3-(1-carboxyvinyl)-D-glucosamine => UDP-N-acetylmuramate. UDP-N-acetylmuramate + NADP+ <=> UDP-N-acetyl-3-(1-carboxyvinyl)-D-glucosamine + NADPH + H+ (R03192, EC 1.3.1.98). Catalysed by UDP-N-acetylmuramate dehydrogenase: murB.
  D-Alanine <=> D-Alanyl-D-alanine. ATP + 2 D-Alanine <=> ADP + Orthophosphate + D-Alanyl-D-alanine (R01150, EC 6.3.2.4). Catalysed by D-alanine-D-alanine ligase: SPT_1610.
  di-trans,poly-cis-Undecaprenol => di-trans,poly-cis-Undecaprenyl phosphate. ATP + di-trans,poly-cis-Undecaprenol <=> ADP + di-trans,poly-cis-Undecaprenyl phosphate (R05626, EC 2.7.1.66). Catalysed by undecaprenol kinase: SPT_1235.
  trans,trans-Farnesyl diphosphate => di-trans,poly-cis-Undecaprenyl diphosphate. trans,trans-Farnesyl diphosphate + 8 Isopentenyl diphosphate <=> di-trans,poly-cis-Undecaprenyl diphosphate + 8 Diphosphate (R06447, EC 2.5.1.31). Catalysed by undecaprenyl diphosphate synthase: uppS (SPT_0308).
  di-trans,poly-cis-Undecaprenyl diphosphate => di-trans,poly-cis-Undecaprenyl phosphate. di-trans,poly-cis-Undecaprenyl diphosphate + H2O <=> di-trans,poly-cis-Undecaprenyl phosphate + Orthophosphate (R05627, EC 3.6.1.27). Catalysed by undecaprenyl-diphosphatase: SPT_0495.

## Other genes on the map
  SPT_0412: penicillin-binding protein 1a [K05366; EC 2.4.99.28, 3.4.16.4]
  SPT_2006: penicillin-binding protein 2A [K12555; EC 2.4.99.28, 3.4.16.4]
  SPT_1110: cell division protein FtsW [K03588; EC 2.4.99.28]
  SPT_1396: RodA [K05837; EC 2.4.99.28]
  SPT_1329: penicillin-binding protein 3 [K07258; EC 3.4.16.4]
  SPT_0654: D-alanyl-D-alanine carboxypeptidase [K07260; EC 3.4.17.14]
  SPT_2108: penicillin-binding protein 1B [K03693]
  SPT_1612: penicillin-binding protein 2B [K00687]
  SPT_0386: penicillin-binding protein 2x [K12556]
